Cardiolipin Biosynthesis CL(18:1(9Z)/20:3(5Z,8Z,11Z)/20:3(5Z,8Z,11Z)/20:5(5Z,8Z,11Z,14Z,17Z)) (SMP0085001, PW086019)

Organism: Caenorhabditis elegans
Category: Metabolite Pathway / Metabolic

Description:
Cardiolipin (CL) is an important component of the inner mitochondrial membrane where it constitutes about 20% of the total lipid composition. It is essential for the optimal function of numerous enzymes that are involved in mitochondrial energy metabolism (Wikipedia). Cardiolipin biosynthesis occurs mainly in the mitochondria, but there also exists an alternative synthesis route for CDP-diacylglycerol that takes place in the endoplasmic reticulum. This second route may supplement this pathway. All membrane-localized enzymes are coloured dark green in the image. First, dihydroxyacetone phosphate (or glycerone phosphate) from glycolysis is used by the cytosolic enzyme glycerol-3-phosphate dehydrogenase [NAD(+)] to synthesize sn-glycerol 3-phosphate. Second, the mitochondrial outer membrane enzyme glycerol-3-phosphate acyltransferase esterifies an acyl-group to the sn-1 position of sn-glycerol 3-phosphate to form 1-acyl-sn-glycerol 3-phosphate (lysophosphatidic acid or LPA). Third, the enzyme 1-acyl-sn-glycerol-3-phosphate acyltransferase converts LPA into phosphatidic acid (PA or 1,2-diacyl-sn-glycerol 3-phosphate) by esterifying an acyl-group to the sn-2 position of the glycerol backbone. PA is then transferred to the inner mitochondrial membrane to continue cardiolipin synthesis. Fourth, magnesium-dependent phosphatidate cytidylyltransferase catalyzes the conversion of PA into CDP-diacylglycerol. Fifth, CDP-diacylglycerol--glycerol-3-phosphate 3-phosphatidyltransferase synthesizes phosphatidylglycerophosphate (PGP). Sixth, phosphatidylglycerophosphatase and protein-tyrosine phosphatase dephosphorylates PGP to form phosphatidylglycerol (PG). Last, cardiolipin synthase catalyzes the synthesis of cardiolipin by transferring a phosphatidyl group from a second CDP-diacylglycerol to PG.

Reactions:
1. NADH + Dihydroxyacetone phosphate + Hydrogen Ion => NAD + Glycerol 3-phosphate; enzyme: Glycerol-3-phosphate dehydrogenase [NAD(+)], cytoplasmic (gpdh-2)
2. Oleoyl-CoA + Glycerol 3-phosphate => Coenzyme A + LPA(18:1(9Z)/0:0); enzyme: Probable glycerol-3-phosphate acyltransferase, mitochondrial (acl-6)
3. LPA(18:1(9Z)/0:0) + Meadoyl-CoA => Coenzyme A + PA(18:1(9Z)/20:3(5Z,8Z,11Z)); enzyme: Putative 1-acyl-sn-glycerol-3-phosphate acyltransferase acl-1 (acl-1)
4. Transport: PA(18:1(9Z)/20:3(5Z,8Z,11Z)) [Mitochondrial Outer Membrane] => PA(18:1(9Z)/20:3(5Z,8Z,11Z)) [Mitochondrial Inner Membrane]
5. PA(18:1(9Z)/20:3(5Z,8Z,11Z)) + Cytidine triphosphate => CDP-DG(18:1(9Z)/20:3(5Z,8Z,11Z)) + Pyrophosphate; enzyme: Phosphatidate cytidylyltransferase (cdgs-1); EC 2.7.7.41
6. CDP-DG(18:1(9Z)/20:3(5Z,8Z,11Z)) + Glycerol 3-phosphate => Cytidine monophosphate + PGP(18:1(9Z)/20:3(5Z,8Z,11Z)); enzyme: CDP-diacylglycerol--glycerol-3-phosphate 3-phosphatidyltransferase (pgs-1); EC 2.7.8.5
7. Water + PGP(18:1(9Z)/20:3(5Z,8Z,11Z)) => PG(18:1(9Z)/20:3(5Z,8Z,11Z)) + Phosphate; enzyme: Uncharacterized protein (F13D11.3)
8. PG(18:1(9Z)/20:3(5Z,8Z,11Z)) + CDP-DG(20:3(5Z,8Z,11Z)/20:5(5Z,8Z,11Z,14Z,17Z)) => Cytidine monophosphate + CL(18:1(9Z)/20:3(5Z,8Z,11Z)/20:3(5Z,8Z,11Z)/20:5(5Z,8Z,11Z,14Z,17Z)); enzyme: Probable cardiolipin synthase (CMP-forming) (crls-1)

Linked pathways:
Glycolysis via Dihydroxyacetone phosphate

Proteins:
Probable glycerol-3-phosphate dehydrogenase 2 (gpdh-2, P34517); Probable cardiolipin synthase (CMP-forming) (crls-1, O01916); Uncharacterized protein (F13D11.3, Q19388); CDP-diacylglycerol--glycerol-3-phosphate 3-phosphatidyltransferase (pgs-1, Q9BL79); Phosphatidate cytidylyltransferase (cdgs-1, P53439); Putative 1-acyl-sn-glycerol-3-phosphate acyltransferase acl-1 (acl-1, Q93841); Probable glycerol-3-phosphate acyltransferase, mitochondrial (acl-6, Q22949)

Metabolites:
CDP-DG(18:1(9Z)/20:3(5Z,8Z,11Z)); CDP-DG(20:3(5Z,8Z,11Z)/20:5(5Z,8Z,11Z,14Z,17Z)); CL(18:1(9Z)/20:3(5Z,8Z,11Z)/20:3(5Z,8Z,11Z)/20:5(5Z,8Z,11Z,14Z,17Z)); Coenzyme A; Cytidine monophosphate; Cytidine triphosphate; Dihydroxyacetone phosphate; Glycerol 3-phosphate; Hydrogen Ion; LPA(18:1(9Z)/0:0); Meadoyl-CoA; NAD; NADH; Oleoyl-CoA; PA(18:1(9Z)/20:3(5Z,8Z,11Z)); PG(18:1(9Z)/20:3(5Z,8Z,11Z)); PGP(18:1(9Z)/20:3(5Z,8Z,11Z)); Phosphate; Pyrophosphate; Water

References:
PMID 22409430, PMID 28978773, PMID 26121959, PMID 7906398, PMID 9851916, PMID 24449268